Pathway: Cyanoamino acid metabolism - Enterobacter ludwigii EN-119
KEGG pathway elg00460
Organism: Enterobacter ludwigii EN-119 (Prokaryotes > Bacteria > Enterobacteria > Enterobacter)
Projected from a reference pathway through KEGG orthologs, so not all of it need apply to this organism.
Class: Metabolism > Metabolism of other amino acids

Reactions:
* L-Aspartate => L-Asparagine. ATP + L-Aspartate + Ammonia <=> AMP + Diphosphate + L-Asparagine (R00483, EC 6.3.1.1). Catalysed by aspartate--ammonia ligase: BH714_15050.
* L-Asparagine => L-Aspartate. L-Asparagine + H2O <=> L-Aspartate + Ammonia (R00485, EC 3.5.1.1). Catalysed by L-asparaginase: BH714_05160; L-asparaginase / beta-aspartyl-peptidase: BH714_03060.
* 3-Cyano-L-alanine => gamma-Glutamyl-beta-cyanoalanine. 3-Cyano-L-alanine + L-Glutamate <=> gamma-Glutamyl-beta-cyanoalanine + H2O (R03970, EC 2.3.2.2). Catalysed by gamma-glutamyltranspeptidase / glutathione hydrolase: BH714_00300, BH714_13925.
* 3-Aminopropiononitrile => gamma-Glutamyl-beta-aminopropiononitrile. 3-Aminopropiononitrile + L-Glutamate <=> gamma-Glutamyl-beta-aminopropiononitrile + H2O (R03971, EC 2.3.2.2). Catalysed by gamma-glutamyltranspeptidase / glutathione hydrolase: BH714_00300, BH714_13925.
* Dhurrin => (S)-4-Hydroxymandelonitrile. Dhurrin + H2O <=> (S)-4-Hydroxymandelonitrile + beta-D-Glucose (R10035, EC 3.2.1.21). Catalysed by beta-glucosidase: BH714_11280; beta-glucosidase: BH714_10845.
* Glycine <=> L-Serine. 5,10-Methylenetetrahydrofolate + Glycine + H2O <=> Tetrahydrofolate + L-Serine (R00945, EC 2.1.2.1). Catalysed by glycine hydroxymethyltransferase: BH714_13015.
* Prunasin => Mandelonitrile. Prunasin + H2O <=> Mandelonitrile + D-Glucose (R02558, EC 3.2.1.21). Catalysed by beta-glucosidase: BH714_11280; beta-glucosidase: BH714_10845.
* Amygdalin => Prunasin. Prunasin + D-Glucose <=> Amygdalin + H2O (R02985, EC 3.2.1.21). Catalysed by beta-glucosidase: BH714_11280; beta-glucosidase: BH714_10845.
* Lotaustralin => (2R)-2-Hydroxy-2-methylbutanenitrile. Lotaustralin + H2O <=> (2R)-2-Hydroxy-2-methylbutanenitrile + beta-D-Glucose (R10039, EC 3.2.1.21). Catalysed by beta-glucosidase: BH714_11280; beta-glucosidase: BH714_10845.
* Linamarin => Acetone cyanohydrin. Linamarin + H2O <=> Acetone cyanohydrin + beta-D-Glucose (R10040, EC 3.2.1.21). Catalysed by beta-glucosidase: BH714_11280; beta-glucosidase: BH714_10845.
